One subsystem of 1840518.6 (emmamglass/bacterialvaginosis_interactions), a genome-scale metabolic model of Gardnerella sp. 30-4: 7 reactions and 5 genes.
The model file names no subsystems; reactions are grouped by the subsystem or pathway that their identifiers have in BiGG, VMH, KEGG or MetaCyc, so a group may be only a fragment of its pathway.
Gene identifiers with a prefix, such as gva:HMPREF0424_1159, appear to be sequence matches in KEGG and can belong to other species.

- Toxopyrimidine + ATP <-> ADP + H+ + 4-Amino-5-phosphomethyl-2-methylpyrimidine in the cytosol. Hydroxymethylpyrimidine Kinase (Phosphorylating) (EC 2.7.1.49), encoded by gva:HMPREF0424_1159.
- 4-Amino-5-phosphomethyl-2-methylpyrimidine + ATP <-> 4-Amino-2-methyl-5-diphosphomethylpyrimidine + ADP in the cytosol. Hydroxymethylpyrimidine Phosphokinase (EC 2.7.4.7), encoded by gva:HMPREF0424_1159.
- 4-Methyl-5--2-hydroxyethyl-thiazole + ATP <-> 4-Methyl-5--2-phosphoethyl-thiazole + ADP + H+ in the cytosol. Hydroxyethylthiazole Kinase (EC 2.7.1.50), encoded by gva:HMPREF0424_1158.
- Glycine -> Iminoglycine + 2 H+ in the cytosol. glycine oxidase (EC 1.4.3.19), encoded by gva:HMPREF0424_1286.
- Thiamine phosphate + H2O -> Thiamin + Phosphate + H+ in the cytosol. Rxnqt-4191.D (EC 3.1.3.-, 3.1.3.100, 3.1.3.2), encoded by psuu:Psuf_007680.
- ATP + Thiamin <-> AMP + TPP + H+ in the cytosol. Thiamine Pyrophosphokinase (EC 2.7.6.2), encoded by gva:HMPREF0424_0473.
- TPP + H2O <-> Phosphate + H+ + Thiamine phosphate in the cytosol. Thiamin Diphosphate Phosphohydrolase (EC 3.6.1.15), encoded by psuu:Psuf_007680.

Genes: psuu:Psuf_007680, gva:HMPREF0424_1159, gva:HMPREF0424_1158, gva:HMPREF0424_1286, gva:HMPREF0424_0473

Subsystem: Thiamine metabolism